AGORA2 Enterococcus faecium VAN 476: Phenylalanine metabolism
Organism: Enterococcus faecium VAN 476
11 reactions and 13 genes.

reaction | equation | compartment | EC | gene rule | PMID
DDPA: 3-deoxy-D-arabino-heptulosonate 7-phosphate synthetase | D-Erythrose 4-phosphate + Water + Phosphoenolpyruvate → 2-Dehydro-3-deoxy-D-arabino-heptonate 7-phosphate + hydrogenphosphate | cytosol | 4.1.2.15 | WOY_RS09515 and unknown genes | -
DHQS: 3-dehydroquinate synthase | 2-Dehydro-3-deoxy-D-arabino-heptonate 7-phosphate → 3-Dehydroquinate + hydrogenphosphate | cytosol | 4.2.3.4 | WOY_RS09520 | -
DHQTi: 3-dehydroquinate dehydratase, irreversible | 3-Dehydroquinate → 3-Dehydroshikimate + Water | cytosol | 4.2.1.10 | WOY_RS08850 | -
SHK3Dr: shikimate dehydrogenase | 3-Dehydroshikimate + proton + Nicotinamide adenine dinucleotide phosphate - reduced ⇌ Nicotinamide adenine dinucleotide phosphate + Shikimate | cytosol | 1.1.1.25 | WOY_RS11045 | -
SHKK: shikimate kinase | ATP + Shikimate → ADP + proton + Shikimate 5-phosphate | cytosol | 2.7.1.71 | 1169278.3.1264_1.peg | -
PSCVT: 3-phosphoshikimate 1-carboxyvinyltransferase | Phosphoenolpyruvate + Shikimate 5-phosphate ⇌ 5-O-(1-Carboxyvinyl)-3-phosphoshikimate + hydrogenphosphate | cytosol | 2.5.1.19 | 1169278.3.1263_6.peg | -
CHORS: chorismate synthase | 5-O-(1-Carboxyvinyl)-3-phosphoshikimate → chorismate + hydrogenphosphate | cytosol | 4.2.3.5 | 1169278.3.1261_9.peg | -
CHORM: chorismate mutase | chorismate → Prephenate | cytosol | 5.4.99.5 | 1169278.3.318_10.peg | -
LARGNAT: L-arogenate:2-oxoglutarate aminotransferase | L-Arogenate + Oxaloacetate ⇌ L-aspartate + Prephenate | cytosol | 2.6.1.57 | 1169278.3.1029_21.peg or 1169278.3.2005_21.peg or 1169278.3.674_21.peg or 1169278.3.883_21.peg | -
PPNDH: prephenate dehydratase | proton + Prephenate → Carbon dioxide + Water + keto-phenylpyruvate | cytosol | 4.2.1.51 | 1169278.3.1265_13.peg | -
PHETA1: Phenylalanine Transaminase | 2-Oxoglutarate + L-phenylalanine ⇌ L-glutamate + keto-phenylpyruvate | cytosol | 2.6.1.1, 2.6.1.42, 2.6.1.5, 2.6.1.57, 2.6.1.58, 2.6.1.9 | 1169278.3.1029_21.peg or 1169278.3.2005_21.peg or 1169278.3.674_21.peg or 1169278.3.883_21.peg | -

Genes: 1169278.3.318_10.peg, 1169278.3.1261_9.peg, WOY_RS09515, WOY_RS09520, WOY_RS08850, 1169278.3.1029_21.peg, 1169278.3.2005_21.peg, 1169278.3.674_21.peg, 1169278.3.883_21.peg, 1169278.3.1265_13.peg, 1169278.3.1263_6.peg, WOY_RS11045, 1169278.3.1264_1.peg